Methane metabolism in Cryptobacterium sp. CAG:338
Subsystem of 1262868.0 (lanl/friendlyNets), a genome-scale metabolic model of Cryptobacterium sp. CAG:338. It holds 4 reactions and 3 genes.
The model file names no subsystems; reactions are grouped by the subsystem or pathway that their identifiers have in BiGG, VMH, KEGG or MetaCyc, so a group may be only a fragment of its pathway.

1. D-Fructose-1,6-bisphosphate 1-phosphohydrolase (rxn00549_c0), EC 3.1.3.11
   D-fructose-1,6-bisphosphate + H2O -> D-fructose-6-phosphate + Phosphate  (cytosol)
   Genes: CDD77284.1

2. D-fructose-1,6-bisphosphate D-glyceraldehyde-3-phosphate-lyase (glycerone-phosphate-forming) (rxn00786_c0), EC 4.1.2.13
   D-fructose-1,6-bisphosphate <-> Glycerone-phosphate + Glyceraldehyde3-phosphate  (cytosol)
   Genes: CDD75700.1

3. Coenzyme B:coenzyme M:methanophenazine oxidoreductase (rxn03126_c0), EC 1.8.98.1
   CoM-S-S-CoB + Dihydromethanophenazine + H+ -> CoM + HTP + Methanophenazine  (cytosol)
   Genes: CDD75750.1

4. methanol:NAD+ oxidoreductase (rxn00430_c0), EC 1.1.1.244
   Methanol + NAD -> NADH + Formaldehyde + H+  (cytosol)

Genes: CDD77284.1, CDD75700.1, CDD75750.1